One subsystem of Path2Models BMID000000140453, a genome-scale metabolic model of Methanosarcina mazei (strain ATCC BAA-159 / DSM 3647 / Goe1 / Go1 / JCM 11833 / OCM 88): 24 reactions and 29 genes.
The model assigns no subsystems; reactions are grouped by the KEGG pathway of their KEGG reaction, so a group may be only a fragment of its pathway. Arrows are two-way because the pipeline did not curate directions.

1. UDP-glucose:NAD+ 6-oxidoreductase, EC 1.1.1.22
   H2O + UDP-D-glucose(2-) + 2 NAD(+) <-> 3 H(+) + 2 NADH(2-) + UDP-alpha-D-glucuronate(3-)  (intracellular)
   Genes: MM_RS05890 [MM_1132] or MetaCyc_GCK2_1162_MONOMER
   KEGG R00286

2. UDP-N-acetyl-D-mannosamine:NAD+ 1-oxidoreductase, EC 1.1.1.336
   H2O + 2 NAD(+) + UDP-N-acetyl-alpha-D-mannosamine <-> 3 H(+) + 2 NADH(2-) + UDP-N-acetyl-alpha-D-mannosaminouronate  (intracellular)
   Genes: MM_RS06085 [MM_1172]
   KEGG R03317

3. GDP-L-fucose:NADP+ 4-oxidoreductase (3,5-epimerizing), EC 1.1.1.271
   H(+) + GDP-4-dehydro-6-deoxy-alpha-D-mannose(2-) + NADPH <-> GDP-beta-L-fucose(2-) + NADP(+)  (intracellular)
   Genes: fcl [MM_0658] or MetaCyc_GCK2_674_MONOMER
   KEGG R05692

4. GDP-mannose 4,6-hydro-lyase (GDP-4-dehydro-6-deoxy-D-mannose-forming), EC 4.2.1.47
   H2O + GDP-4-dehydro-6-deoxy-alpha-D-mannose(2-) <-> GDP-alpha-D-mannose  (intracellular)
   Genes: gmd [MM_0659] or MetaCyc_GCK2_675_MONOMER
   KEGG R00888

5. GTP:alpha-D-mannose-1-phosphate guanylyltransferase, EC 2.7.7.13
   H(+) + GTP + alpha-D-mannose 1-phosphate(2-) <-> diphosphate(3-) + GDP-alpha-D-mannose  (intracellular)
   Genes: MM_RS02040 [MM_0378] or MM_RS03440 [MM_0660]
   KEGG R00885

6. GDP:D-mannose-1-phosphate guanylyltransferase, EC 2.7.7.22
   H(+) + GDP-alpha-D-mannose + phosphate <-> H(+) + GDP(2-) + alpha-D-mannose 1-phosphate(2-)  (intracellular)
   Genes: MM_RS02040 [MM_0378] or MM_RS03440 [MM_0660] or MetaCyc_GCK2_676_MONOMER
   KEGG R00883

7. D-mannose 6-phosphate 1,6-phosphomutase, EC 5.4.2.8
   alpha-D-mannose 1-phosphate(2-) <-> D-mannopyranose 6-phosphate(2-)  (intracellular)
   Genes: glmM [MM_1521]
   KEGG R01818

8. D-mannose-6-phosphate aldose-ketose-isomerase, EC 5.3.1.8
   beta-D-fructofuranose 6-phosphate(2-) <-> D-mannopyranose 6-phosphate(2-)  (intracellular)
   Genes: MM_RS03440 [MM_0660]
   KEGG R00772, R01819

9. UTP:alpha-D-glucose-1-phosphate uridylyltransferase, EC 2.7.7.9
   H(+) + diphosphate(3-) + UDP-D-glucose(2-) <-> H(+) + UTP (3-) + alpha-D-glucose 1-phosphate(2-)  (intracellular)
   Genes: galU [MM_1133] or MetaCyc_GCK2_1163_MONOMER
   KEGG R00289

10. alpha-D-Glucose 1-phosphate 1,6-phosphomutase, EC 5.4.2.10, 5.4.2.2, 5.4.2.5, 5.4.2.6, 5.4.2.8
   alpha-D-glucose 6-phosphate(2-) <-> alpha-D-glucose 1-phosphate(2-)  (intracellular)
   Genes: glmM [MM_1521] or MetaCyc_GCK2_315_MONOMER or MetaCyc_GCK2_1561_MONOMER
   KEGG R00959

11. UDP-glucose:alpha-D-galactose-1-phosphate uridylyltransferase, EC 2.7.7.12
   alpha-D-galactose 1-phosphate(2-) + UDP-D-glucose(2-) <-> alpha-D-glucose 1-phosphate(2-) + UDP-alpha-D-galactose  (intracellular)
   Genes: MM_RS03070 [MM_0586] or MetaCyc_GCK2_602_MONOMER
   KEGG R00955

12. UDP-glucose 4-epimerase, EC 5.1.3.2
   UDP-D-glucose(2-) <-> UDP-alpha-D-galactose  (intracellular)
   Genes: MM_RS05900 [MM_1134] or MM_RS06035 [MM_1162] or MetaCyc_GCK2_1164_MONOMER
   KEGG R00291

13. UTP:alpha-D-galactose-1-phosphate uridylyltransferase, EC 2.7.7.10
   H(+) + diphosphate(3-) + UDP-alpha-D-galactose <-> H(+) + UTP (3-) + alpha-D-galactose 1-phosphate(2-)  (intracellular)
   Genes: MM_RS03070 [MM_0586]
   KEGG R00502

14. UTP:N-acetyl-alpha-D-glucosamine-1-phosphate uridylyltransferase, EC 2.7.7.23
   H(+) + diphosphate(3-) + UDP-N-acetyl-alpha-D-glucosamine(2-) <-> H(+) + UTP (3-) + N-acetyl-alpha-D-glucosamine 1-phosphate(2-)  (intracellular)
   Genes: glmU [MM_0302]
   KEGG R00416

15. Acetyl-CoA:D-glucosamine-1-phosphate N-acetyltransferase, EC 2.3.1.157
   H(+) + CoA + N-acetyl-alpha-D-glucosamine 1-phosphate(2-) <-> acetyl-CoA(4-) + alpha-D-glucosamine 1-phosphate(1-)  (intracellular)
   Genes: glmU [MM_0302]
   KEGG R05332

16. D-Glucosamine 1-phosphate 1,6-phosphomutase, EC 5.4.2.10, 5.4.2.2
   alpha-D-glucosamine 1-phosphate(1-) <-> 2-ammonio-2-deoxy-D-glucopyranose 6-phosphate(1-)  (intracellular)
   Genes: glmM [MM_0301]
   KEGG R02060

17. L-glutamine:D-fructose-6-phosphate isomerase (deaminating), EC 2.6.1.16
   L-glutamine zwitterion + beta-D-fructofuranose 6-phosphate(2-) <-> 2-ammonio-2-deoxy-D-glucopyranose 6-phosphate(1-) + L-glutamate  (intracellular)
   Genes: glmS [MM_0300] or MetaCyc_GCK2_314_MONOMER
   KEGG R00768

18. D-glucosamine-6-phosphate aminohydrolase (ketol isomerizing), EC 3.5.99.6
   H2O + 2-ammonio-2-deoxy-D-glucopyranose 6-phosphate(1-) <-> NH4(+) + beta-D-fructofuranose 6-phosphate(2-)  (intracellular)
   Genes: glmS [MM_0300]
   KEGG R00765

19. alpha-D-Glucose 6-phosphate ketol-isomerase, EC 5.3.1.9
   beta-D-fructofuranose 6-phosphate(2-) <-> alpha-D-glucose 6-phosphate(2-)  (intracellular)
   Genes: MM_RS10200 [MM_1968]
   KEGG R02740

20. ATP:alpha-D-glucose 6-phosphotransferase, EC 2.7.1.1, 2.7.1.2
   H(+) + alpha-D-glucose 6-phosphate(2-) + ADP <-> ATP + alpha-D-glucose  (intracellular)
   Genes: MM_RS02530 [MM_0472] or pfkC [MM_0473]
   KEGG R01786

21. Polyphosphate:D-glucose 6-phosphotransferase, EC 2.7.1.63
   an oligophosphate + alpha-D-glucose <-> an oligophosphate + alpha-D-glucose 6-phosphate(2-)  (intracellular)
   Genes: MM_RS02530 [MM_0472] or pfkC [MM_0473]
   KEGG R02189

22. ATP:D-fructose 6-phosphotransferase, EC 2.7.1.1, 2.7.1.4
   H(+) + ADP + beta-D-fructofuranose 6-phosphate(2-) <-> beta-D-fructofuranose + ATP  (intracellular)
   Genes: MM_RS16290 [MM_3131]
   KEGG R00760, R00867

23. UDP-N-acetyl-D-glucosamine 2-epimerase, EC 3.2.1.-, 3.2.1.183, 5.1.3.14
   H2O + UDP-N-acetyl-alpha-D-glucosamine(2-) <-> H(+) + UDP + N-acetyl-alpha-D-mannosamine  (intracellular)
   Genes: wecB [MM_1170]
   KEGG R00414

24. UDP-N-acetyl-D-glucosamine 2-epimerase, EC 5.1.3.14
   UDP-N-acetyl-alpha-D-glucosamine(2-) <-> UDP-N-acetyl-alpha-D-mannosamine  (intracellular)
   Genes: wecB [MM_1170] or MetaCyc_GCK2_1200_MONOMER
   KEGG R00420

Subsystem: Amino sugar and nucleotide sugar metabolism